pyrophosphate recycling in an organism or community that the file does not name
Subsystem of Model Exported from COBRA Toolbox (emilpaulitz/PCM), a genome-scale metabolic model of an organism or community that the file does not name. It holds 3 reactions and 2 genes.

reaction | equation | compartment | EC | gene rule | PMID
inorganic PPiase | H2O, water + Diphosphate, Pyrophosphate -> 2 Orthophosphate + H+, proton | chloroplast | 3.6.1.1 | ATBla_1_5G18010 | -
UDPG pyrophosphorylase | Uridine triphosphate + H+, proton + Glucose 1-phosphate -> Diphosphate, Pyrophosphate + UDP-Glucose | chloroplast | 2.7.7.9 | ATBla_1_3G51550 | -
UDPG pyrophosphorylase (reversible) | Diphosphate, Pyrophosphate + UDP-Glucose -> Uridine triphosphate + H+, proton + Glucose 1-phosphate | chloroplast | 2.7.7.9 | ATBla_1_3G51550 | -